Path2Models BMID000000140875: Taurine and hypotaurine metabolism
Organism: Aeromonas salmonicida (strain A449)
7 reactions and 12 genes.
The model assigns no subsystems; reactions are grouped by the KEGG pathway of their KEGG reaction, so a group may be only a fragment of its pathway. Arrows are two-way because the pipeline did not curate directions.

- H2O + L-alanine zwitterion + NAD(+) ⇌ H(+) + NADH(2-) + NH4(+) + pyruvate in the intracellular. L-Alanine:NAD+ oxidoreductase (deaminating) (EC 1.4.1.1), encoded by ASA_4150 or ASA_1684.
- H2O + NAD(+) + L-glutamate ⇌ H(+) + NADH(2-) + NH4(+) + 2-oxoglutarate in the intracellular. L-glutamate:NAD+ oxidoreductase (deaminating) (EC 1.4.1.2, 1.4.1.3, 1.4.1.4), encoded by ASA_1992 or ASA_2731 or ASA_1546 or ASA_1666 or ASA_1667.
- CoA + acetyl phosphate(2-) ⇌ acetyl-CoA(4-) + phosphate in the intracellular. acetyl-CoA:phosphate acetyltransferase (EC 2.3.1.8), encoded by ASA_3402.
- H(+) + L-cysteate(1-) ⇌ CO(2) + taurine in the intracellular. 3-Sulfo-L-alanine carboxy-lyase (taurine-forming) (EC 4.1.1.-, 4.1.1.15, 4.1.1.29), encoded by ASA_0823.
- H(+) + 3-sulfino-L-alanine ⇌ CO(2) + hypotaurine zwitterion in the intracellular. 3-Sulfino-L-alanine carboxy-lyase (EC 4.1.1.15, 4.1.1.29), encoded by ASA_0823.
- taurine + (5-L-Glutamyl)-peptide ⇌ a peptide + 5-Glutamyl-taurine in the intracellular. (5-L-glutamyl)-peptide:taurine 5-glutamyltransferase (EC 2.3.2.2), encoded by ASA_3071.
- acetyl phosphate(2-) + ADP ⇌ acetate + ATP in the intracellular. ATP:acetate phosphotransferase (EC 2.7.2.1, 2.7.2.15), encoded by ASA_3401 or ASA_3549.

Genes: ASA_4150, ASA_1684, ASA_1992, ASA_2731, ASA_1546, ASA_1666, ASA_1667, ASA_3402, ASA_0823, ASA_3071, ASA_3401, ASA_3549